Transport, extracellular in Salinispira pacifica
Subsystem of KBase model GCF_000507245.1, a genome-scale metabolic model of Salinispira pacifica. It holds 3 reactions and 2 genes.
The model file names no subsystems; reactions are grouped by the subsystem or pathway that their identifiers have in BiGG, VMH, KEGG or MetaCyc, so a group may be only a fragment of its pathway.

1. L-lactate reversible transport via proton symport (rxn05602_c0)
   H+ [extracellular space] + L-Lactate [extracellular space] <=> H+ [cytosol] + L-Lactate [cytosol]
   Genes: L21SP2_RS13635

2. phosphate transport in/out via three Na+ symporter (rxn05313_c0), EC 2.A.58.-.-
   Phosphate [extracellular space] + 3 Na+ [extracellular space] <=> Phosphate [cytosol] + 3 Na+ [cytosol]
   Genes: L21SP2_RS07435

3. calcium transport in/out via proton antiporter (rxn05514_c0), EC 2.A.19.-.-
   Ca2+ [extracellular space] + H+ [cytosol] => Ca2+ [cytosol] + H+ [extracellular space]

Genes: L21SP2_RS13635, L21SP2_RS07435